# Pyrimidine metabolism - Blochmannia endosymbiont of Camponotus modoc
KEGG pathway bem00240
Organism: Blochmannia endosymbiont of Camponotus modoc (Prokaryotes > Bacteria > Enterobacteria > Blochmanniella)
Projected from a reference pathway through KEGG orthologs, so not all of it need apply to this organism.
Class: Metabolism > Nucleotide metabolism

## Pyrimidine ribonucleotide biosynthesis, UMP => UDP/UTP,CDP/CTP (module M00052, complete in this genome)
Step 1: UMP <=> UDP. ATP + UMP <=> ADP + UDP (R00158, EC 2.7.4.22). Catalysed by uridylate kinase: pyrH (M9396_01060).
Step 2: UDP <=> UTP. ATP + UDP <=> ADP + UTP (R00156, EC 2.7.4.6). Catalysed by nucleoside-diphosphate kinase: ndk (M9396_03005).
Step 3: UTP => CTP. ATP + UTP + Ammonia <=> ADP + Orthophosphate + CTP (R00571, EC 6.3.4.2). Catalysed by CTP synthase: M9396_01660. Alternatively: ATP + UTP + L-Glutamine + H2O <=> ADP + Orthophosphate + CTP + L-Glutamate (R00573, EC 6.3.4.2). Catalysed by CTP synthase: M9396_01660.
Step 4: CTP <=> CDP. ATP + CDP <=> ADP + CTP (R00570, EC 2.7.4.6). Catalysed by nucleoside-diphosphate kinase: ndk.

## Deoxyribonucleotide biosynthesis, ADP/GDP/CDP/UDP => dATP/dGTP/dCTP/dUTP (module M00053, complete in this genome)
Step 1: ADP => dADP. dADP + Thioredoxin disulfide + H2O <=> Thioredoxin + ADP (R02017, EC 1.17.4.1). Catalysed by ribonucleoside-diphosphate reductase alpha chain: nrdA (M9396_03295); ribonucleoside-diphosphate reductase beta chain: nrdB (M9396_03290).
Step 2: dADP => dATP. ATP + dADP <=> ADP + dATP (R01137, EC 2.7.4.6). Catalysed by nucleoside-diphosphate kinase: ndk.
Step 3: New starting compound: GDP => dGDP. dGDP + Thioredoxin disulfide + H2O <=> GDP + Thioredoxin (R02019, EC 1.17.4.1). Catalysed by ribonucleoside-diphosphate reductase alpha chain: nrdA; ribonucleoside-diphosphate reductase beta chain: nrdB.
Step 4: dGDP => dGTP. ATP + dGDP <=> ADP + dGTP (R01857, EC 2.7.4.6). Catalysed by nucleoside-diphosphate kinase: ndk.
Step 5: New starting compound: CDP => dCDP. dCDP + Thioredoxin disulfide + H2O <=> Thioredoxin + CDP (R02024, EC 1.17.4.1). Catalysed by ribonucleoside-diphosphate reductase alpha chain: nrdA; ribonucleoside-diphosphate reductase beta chain: nrdB.
Step 6: dCDP <=> dCTP. ATP + dCDP <=> ADP + dCTP (R02326, EC 2.7.4.6). Catalysed by nucleoside-diphosphate kinase: ndk.
Step 7: New starting compound: UDP => dUDP. dUDP + Thioredoxin disulfide + H2O <=> Thioredoxin + UDP (R02018, EC 1.17.4.1). Catalysed by ribonucleoside-diphosphate reductase alpha chain: nrdA; ribonucleoside-diphosphate reductase beta chain: nrdB.
Step 8: dUDP <=> dUTP. ATP + dUDP <=> ADP + dUTP (R02331, EC 2.7.4.6). Catalysed by nucleoside-diphosphate kinase: ndk.

## Pyrimidine deoxyribonucleotide biosynthesis, UDP => dTTP (module M00938, partly present)
Step 1: UDP => dUDP. Reaction R02018 (nrdA, nrdB), as in step 7 of module M00053.
Step 2: dUDP <=> dUTP. Reaction R02331 (ndk), as in step 8 of module M00053.
Step 3: dUTP => dUMP. dUTP + H2O <=> dUMP + Diphosphate (R02100, EC 3.6.1.23). Catalysed by dUTP diphosphatase: dut (M9396_02560).
Step 4: dUMP => dTMP. Reaction R02101 or R06613. No gene is listed for this step.
Step 5: dTMP => dTDP. ATP + dTMP <=> ADP + dTDP (R02094, EC 2.7.4.9). Catalysed by dTMP kinase: tmk (M9396_00395).
Step 6: dTDP <=> dTTP. ATP + dTDP <=> ADP + dTTP (R02093, EC 2.7.4.6). Catalysed by nucleoside-diphosphate kinase: ndk.

## Further reactions
L-Glutamine => Carbamoyl phosphate. 2 ATP + L-Glutamine + HCO3- + H2O <=> 2 ADP + Orthophosphate + L-Glutamate + Carbamoyl phosphate (R00575, EC 6.3.5.5). Catalysed by carbamoyl-phosphate synthase large subunit: carB (M9396_01830); carbamoyl-phosphate synthase small subunit: carA (M9396_01835).
Uracil => UMP. UMP + Diphosphate <=> Uracil + 5-Phospho-alpha-D-ribose 1-diphosphate (R00966, EC 2.4.2.9). Catalysed by uracil phosphoribosyltransferase: upp (M9396_03075).
Uridine <=> Uracil. Uridine + Orthophosphate <=> Uracil + alpha-D-Ribose 1-phosphate (R01876, EC 2.4.2.3). Catalysed by uridine phosphorylase: udp (M9396_02495).
dUMP => dUDP. ATP + dUMP <=> ADP + dUDP (R02098, EC 2.7.4.9). Catalysed by dTMP kinase: tmk.
Deoxyuridine => dUMP. ATP + Deoxyuridine <=> ADP + dUMP (R02099, EC 2.7.1.21). Catalysed by thymidine kinase: M9396_00220.
Deoxyuridine <=> Uracil. Deoxyuridine + Orthophosphate <=> Uracil + 2-Deoxy-D-ribose 1-phosphate (R02484, EC 2.4.2.3). Catalysed by uridine phosphorylase: udp.
Thymidine => dTMP. ATP + Thymidine <=> ADP + dTMP (R01567, EC 2.7.1.21). Catalysed by thymidine kinase: M9396_00220.
CMP <=> CDP. ATP + CMP <=> ADP + CDP (R00512, EC 2.7.4.25). Catalysed by CMP/dCMP kinase: cmk (M9396_00500).
dCMP <=> dCDP. ATP + dCMP <=> ADP + dCDP (R01665, EC 2.7.4.25). Catalysed by CMP/dCMP kinase: cmk.
2'-Deoxy-5-hydroxymethylcytidine-5'-diphosphate => 2'-Deoxy-5-hydroxymethylcytidine-5'-triphosphate. 2'-Deoxy-5-hydroxymethylcytidine-5'-diphosphate + ATP <=> 2'-Deoxy-5-hydroxymethylcytidine-5'-triphosphate + ADP (R00139, EC 2.7.4.6). Catalysed by nucleoside-diphosphate kinase: ndk.

## Modules complete in this genome
Pyrimidine ribonucleotide biosynthesis, UMP => UDP/UTP,CDP/CTP (M00052)
Deoxyribonucleotide biosynthesis, ADP/GDP/CDP/UDP => dATP/dGTP/dCTP/dUTP (M00053)
